ROS detoxification in Bacillus cereus m1293
Subsystem of AGORA2 Bacillus cereus m1293, a genome-scale metabolic model of Bacillus cereus m1293, version 2.01. It holds 3 reactions and 21 genes.

reaction | equation | compartment | EC | gene rule | PMID
Superoxide Dismutase | 2 proton + 2 superoxide => Hydrogen peroxide + O2 | cytosol | 1.15.1.1 | (BCERE0001_RS25625 or BCERE0001_RS20185) or BCERE0001_RS07290 or BCERE0001_RS23925 | -
hydrogen peroxide reductase (thioredoxin) | Hydrogen peroxide + Reduced thioredoxin => 2 Water + Oxidized thioredoxin | cytosol | 1.11.1.7 | BCERE0001_RS10305 or BCERE0001_RS11145 or BCERE0001_RS06640 or WP_000634897.1 or WP_000842720.1 or WP_001053212.1 or BCERE0001_RS01935 or BCERE0001_RS23525 or BCERE0001_RS21515 or BCERE0001_RS03590 | -
Hydrogen-Peroxide:Hydrogen-Peroxide Oxidoreductase Ec:1.11.1.6 | 2 Hydrogen peroxide => 2 Water + O2 | cytosol | 1.11.1.6 | (WP_001002147.1 or WP_000392241.1 or BCERE0001_RS26930 or BCERE0001_RS04125 or BCERE0001_RS14120 or WP_001069172.1 or BCERE0001_RS05510) or (BCERE0001_RS26930 or WP_000392241.1 or WP_001002147.1 or WP_001069172.1 or BCERE0001_RS05510 or BCERE0001_RS04125 or BCERE0001_RS14120) | -